Klebsiella_oxytoca_Metacyc (JunGeng/Microbiota-D3): L-ornithine biosynthesis I
Organism: Klebsiella oxytoca
5 reactions and 8 genes.

reaction | equation | compartment | EC | gene rule | PMID
acetylornithine aminotransferase;acetylornithine transaminase;N-acetylornithine aminotransferase | 2-oxoglutarate + N-acetyl-L-ornithine ⇌ N-acetyl-L-glutamate 5-semialdehyde + L-glutamate | system | 2.6.1.11 | WP_014839676.1 or WP_032749488.1 | -
N-acetyl-gamma-glutamyl-phosphate reductase;N-acetylglutamylphosphate reductase | N-acetyl-L-glutamate 5-semialdehyde + NADP+ + phosphate ⇌ N-acetylglutamyl-phosphate + NADPH + H+ | system | 1.2.1.38 | WP_004870566.1 | -
acetylglutamate kinase | N-acetyl-L-glutamate + ATP ⇌ ADP + N-acetylglutamyl-phosphate | system | 2.7.2.8 | WP_086544362.1 | -
acetylglutamate synthase;N-acetylglutamate synthase;L-glutamate N-acetyltransferase | acetyl-CoA + L-glutamate ⇌ N-acetyl-L-glutamate + CoA + H+ | system | 2.3.1.1 | WP_004853841.1 | -
N-acetylornithinase;acetylornithine deacetylase | N-acetyl-L-ornithine + H2O ⇌ acetate + L-ornithine | system | 3.5.1.16 | WP_014227436.1 or WP_047723812.1 or WP_047724141.1 | -